Reactions with no subsystem in Komagataella phaffii GS115 (part 14 of 115)
Subsystem of modelPP_hLF (edkerk/pcSecYeastSpecies), a genome-scale metabolic model of Komagataella phaffii GS115. It holds 18092 reactions and 849 genes.

2510. PAS_chr1-1_0009_M8_COPII_TransM_ERGL1B_sec_Sec12p_Sar1p_Shl23p_Lst1p_Bet1p_Bos1p_complex Pre budding complex forming for soluble proteins
   H2O + GTP + PAS_chr1-1_0009_M8 -> Phosphate + H+ + GDP + PAS_chr1-1_0009_M8_COP_coated  (endoplasmic reticulum)

2511. PAS chr1-1 0009 M9 ERAD misfold sec Kar2p complex
   37 ATP + 37 H2O + PAS_chr1-1_0009_M9 -> 37 ADP + 37 Phosphate + 37 H+ + PAS_chr1-1_0009_M9_misf  (endoplasmic reticulum)

2512. PAS chr1-1 0009 M9 ERAD2B
   PAS_chr1-1_0009_M9_misf -> PAS_chr1-1_0009_M9_misf_G1  (endoplasmic reticulum)

2513. PAS_chr1-1_0009_M9_ER demanosylation_s_ERAD3A_sec_Mns1p_complex
   2 H2O + PAS_chr1-1_0009_M9_misf_G1 -> 2 D-Mannose + PAS_chr1-1_0009_M9_misf_G2  (endoplasmic reticulum)

2514. PAS_chr1-1_0009_M9_ERNG_FL_NG_Htm1p_Pdi1P complex ER demanosylation
   2 H2O + PAS_chr1-1_0009_M9_misf_G2 -> 2 D-Mannose + PAS_chr1-1_0009_M9_misf_G3  (endoplasmic reticulum)

2515. PAS chr1-1 0009 M9 GPImisfoldII
   PAS_chr1-1_0009_M9_misf_G3 -> PAS_chr1-1_0009_M9_misf_G4  (endoplasmic reticulum)

2516. PAS chr1-1 0009 M9 sec Ubc6p Ubc7p Hrd1p Hrd3p Der1p complex
   PAS_chr1-1_0009_M9_misf_G4 -> PAS_chr1-1_0009_M9_misf_G5  (endoplasmic reticulum)

2517. PAS chr1-1 0009 M9 ERADM2 sec Ubc6p Ubc7p Doa10p complex
   PAS_chr1-1_0009_M9_misf_G4 -> PAS_chr1-1_0009_M9_misf_G5  (endoplasmic reticulum)

2518. PAS chr1-1 0009 M9 cycle accumulation
   PAS_chr1-1_0009_M9_misf -> PAS_chr1-1_0009_M9_misf2  (endoplasmic reticulum)

2519. PAS chr1-1 0009 M9 cycle accumulation sec acc kar2p complex
   370 ATP + 370 H2O + PAS_chr1-1_0009_M9_misf2 -> 370 ADP + 370 Phosphate + 370 H+ + PAS_chr1-1_0009_M9_misfolding_acc  (endoplasmic reticulum)

2520. PAS_chr1-1_0030_ERNG_NG_OSTC_complex ER N-glycosylation
   (Glc)3(GlcNAc)2(Man)9(PP-Dol)1 + PAS_chr1-1_0030 -> Dolichyl phosphate + PAS_chr1-1_0030_G3M9  (endoplasmic reticulum)

2521. PAS_chr1-1_0030_ERNG_FLI_NG_Cwh41p_complex ER Glycan trimming I
   H2O + PAS_chr1-1_0030_G3M9 -> D-Glucose + PAS_chr1-1_0030_G2M9  (endoplasmic reticulum)

2522. PAS_chr1-1_0030_ERNG_FLII_NG_Rot2p_complex ER Glycan trimming II
   H2O + PAS_chr1-1_0030_G2M9 -> D-Glucose + PAS_chr1-1_0030_G1M9  (endoplasmic reticulum)

2523. PAS_chr1-1_0030_ERNG_FLIII_NG_Rot2p_complex ER Glycan trimming III
   H2O + PAS_chr1-1_0030_G1M9 -> D-Glucose + PAS_chr1-1_0030_M9  (endoplasmic reticulum)

2524. PAS_chr1-1_0030_ERNG_FLIV_NG_Mns1p_complex ER demanosylation I
   H2O + PAS_chr1-1_0030_M9 -> D-Mannose + PAS_chr1-1_0030_M8  (endoplasmic reticulum)

2525. PAS_chr1-1_0030_M8_COPII_TransM_ERGL1B_sec_Sec12p_Sar1p_Sec23p_Sec24p_Bet1p_Bos1p_complex Pre budding complex forming for soluble proteins
   H2O + GTP + PAS_chr1-1_0030_M8 -> Phosphate + H+ + GDP + PAS_chr1-1_0030_M8_COP_coated  (endoplasmic reticulum)

2526. PAS_chr1-1_0030_M8_COPII_TransM_ERGL1B_sec_Sec12p_Sar1p_Shl23p_Lst1p_Bet1p_Bos1p_complex Pre budding complex forming for soluble proteins
   H2O + GTP + PAS_chr1-1_0030_M8 -> Phosphate + H+ + GDP + PAS_chr1-1_0030_M8_COP_coated  (endoplasmic reticulum)

2527. PAS chr1-1 0030 M9 ERAD misfold sec Kar2p complex
   15 ATP + 15 H2O + PAS_chr1-1_0030_M9 -> 15 ADP + 15 Phosphate + 15 H+ + PAS_chr1-1_0030_M9_misf  (endoplasmic reticulum)

2528. PAS chr1-1 0030 M9 ERAD2B
   PAS_chr1-1_0030_M9_misf -> PAS_chr1-1_0030_M9_misf_G1  (endoplasmic reticulum)

2529. PAS_chr1-1_0030_M9_ER demanosylation_s_ERAD3A_sec_Mns1p_complex
   H2O + PAS_chr1-1_0030_M9_misf_G1 -> D-Mannose + PAS_chr1-1_0030_M9_misf_G2  (endoplasmic reticulum)

2530. PAS_chr1-1_0030_M9_ERNG_FL_NG_Htm1p_Pdi1P complex ER demanosylation
   H2O + PAS_chr1-1_0030_M9_misf_G2 -> D-Mannose + PAS_chr1-1_0030_M9_misf_G3  (endoplasmic reticulum)

2531. PAS chr1-1 0030 M9 GPImisfoldII
   PAS_chr1-1_0030_M9_misf_G3 -> PAS_chr1-1_0030_M9_misf_G4  (endoplasmic reticulum)

2532. PAS_chr1-1_0030_M9_Survaliancecplx formation of misfoled protein_Yos9p_Hrd3p_Hrd1p_Usa1p_Der1p
   PAS_chr1-1_0030_M9_misf_G4 -> PAS_chr1-1_0030_M9_misf_G5  (endoplasmic reticulum)

2533. PAS chr1-1 0030 M9 cycle accumulation
   PAS_chr1-1_0030_M9_misf -> PAS_chr1-1_0030_M9_misf2  (endoplasmic reticulum)

2534. PAS chr1-1 0030 M9 cycle accumulation sec acc kar2p complex
   150 ATP + 150 H2O + PAS_chr1-1_0030_M9_misf2 -> 150 ADP + 150 Phosphate + 150 H+ + PAS_chr1-1_0030_M9_misfolding_acc  (endoplasmic reticulum)

2535. PAS_chr1-1_0044_OG_M1_ERNG_NG_OSTC_complex ER N-glycosylation
   (Glc)3(GlcNAc)2(Man)9(PP-Dol)1 + PAS_chr1-1_0044_OG_M1 -> Dolichyl phosphate + PAS_chr1-1_0044_OG_M1_G3M9  (endoplasmic reticulum)

2536. PAS_chr1-1_0044_OG_M1_ERNG_FLI_NG_Cwh41p_complex ER Glycan trimming I
   H2O + PAS_chr1-1_0044_OG_M1_G3M9 -> D-Glucose + PAS_chr1-1_0044_OG_M1_G2M9  (endoplasmic reticulum)

2537. PAS_chr1-1_0044_OG_M1_ERNG_FLII_NG_Rot2p_complex ER Glycan trimming II
   H2O + PAS_chr1-1_0044_OG_M1_G2M9 -> D-Glucose + PAS_chr1-1_0044_OG_M1_G1M9  (endoplasmic reticulum)

2538. PAS_chr1-1_0044_OG_M1_ERNG_FLIII_NG_Rot2p_complex ER Glycan trimming III
   H2O + PAS_chr1-1_0044_OG_M1_G1M9 -> D-Glucose + PAS_chr1-1_0044_OG_M1_M9  (endoplasmic reticulum)

2539. PAS_chr1-1_0044_OG_M1_ERNG_FLIV_NG_Mns1p_complex ER demanosylation I
   H2O + PAS_chr1-1_0044_OG_M1_M9 -> D-Mannose + PAS_chr1-1_0044_OG_M1_M8  (endoplasmic reticulum)

2540. PAS_chr1-1_0044_OG_M1_M8_COPII_TransM_ERGL1B_sec_Sec12p_Sar1p_Sec23p_Sec24p_Bet1p_Bos1p_complex Pre budding complex forming for soluble proteins
   H2O + GTP + PAS_chr1-1_0044_OG_M1_M8 -> Phosphate + H+ + GDP + PAS_chr1-1_0044_OG_M1_M8_COP_coated  (endoplasmic reticulum)

2541. PAS_chr1-1_0044_OG_M1_M8_COPII_TransM_ERGL1B_sec_Sec12p_Sar1p_Shl23p_Lst1p_Bet1p_Bos1p_complex Pre budding complex forming for soluble proteins
   H2O + GTP + PAS_chr1-1_0044_OG_M1_M8 -> Phosphate + H+ + GDP + PAS_chr1-1_0044_OG_M1_M8_COP_coated  (endoplasmic reticulum)

2542. PAS chr1-1 0044 OG M1 M9 ERAD misfold sec Kar2p complex
   8 ATP + 8 H2O + PAS_chr1-1_0044_OG_M1_M9 -> 8 ADP + 8 Phosphate + 8 H+ + PAS_chr1-1_0044_OG_M1_M9_misf  (endoplasmic reticulum)

2543. PAS chr1-1 0044 OG M1 M9 ERAD2B
   PAS_chr1-1_0044_OG_M1_M9_misf -> PAS_chr1-1_0044_OG_M1_M9_misf_G1  (endoplasmic reticulum)

2544. PAS_chr1-1_0044_OG_M1_M9_ER demanosylation_s_ERAD3A_sec_Mns1p_complex
   H2O + PAS_chr1-1_0044_OG_M1_M9_misf_G1 -> D-Mannose + PAS_chr1-1_0044_OG_M1_M9_misf_G2  (endoplasmic reticulum)

2545. PAS_chr1-1_0044_OG_M1_M9_ERNG_FL_NG_Htm1p_Pdi1P complex ER demanosylation
   H2O + PAS_chr1-1_0044_OG_M1_M9_misf_G2 -> D-Mannose + PAS_chr1-1_0044_OG_M1_M9_misf_G3  (endoplasmic reticulum)

2546. PAS chr1-1 0044 OG M1 M9 GPImisfoldII
   PAS_chr1-1_0044_OG_M1_M9_misf_G3 -> PAS_chr1-1_0044_OG_M1_M9_misf_G4  (endoplasmic reticulum)

2547. PAS chr1-1 0044 OG M1 M9 sec Ubc6p Ubc7p Hrd1p Hrd3p Der1p complex
   PAS_chr1-1_0044_OG_M1_M9_misf_G4 -> PAS_chr1-1_0044_OG_M1_M9_misf_G5  (endoplasmic reticulum)

2548. PAS chr1-1 0044 OG M1 M9 ERADM2 sec Ubc6p Ubc7p Doa10p complex
   PAS_chr1-1_0044_OG_M1_M9_misf_G4 -> PAS_chr1-1_0044_OG_M1_M9_misf_G5  (endoplasmic reticulum)

2549. PAS chr1-1 0044 OG M1 M9 cycle accumulation
   PAS_chr1-1_0044_OG_M1_M9_misf -> PAS_chr1-1_0044_OG_M1_M9_misf2  (endoplasmic reticulum)

2550. PAS chr1-1 0044 OG M1 M9 cycle accumulation sec acc kar2p complex
   80 ATP + 80 H2O + PAS_chr1-1_0044_OG_M1_M9_misf2 -> 80 ADP + 80 Phosphate + 80 H+ + PAS_chr1-1_0044_OG_M1_M9_misfolding_acc  (endoplasmic reticulum)

2551. PAS_chr1-1_0069_OG_M1_ERNG_NG_OSTC_complex ER N-glycosylation
   (Glc)3(GlcNAc)2(Man)9(PP-Dol)1 + PAS_chr1-1_0069_OG_M1 -> Dolichyl phosphate + PAS_chr1-1_0069_OG_M1_G3M9  (endoplasmic reticulum)

2552. PAS_chr1-1_0069_OG_M1_ERNG_FLI_NG_Cwh41p_complex ER Glycan trimming I
   H2O + PAS_chr1-1_0069_OG_M1_G3M9 -> D-Glucose + PAS_chr1-1_0069_OG_M1_G2M9  (endoplasmic reticulum)

2553. PAS_chr1-1_0069_OG_M1_ERNG_FLII_NG_Rot2p_complex ER Glycan trimming II
   H2O + PAS_chr1-1_0069_OG_M1_G2M9 -> D-Glucose + PAS_chr1-1_0069_OG_M1_G1M9  (endoplasmic reticulum)

2554. PAS_chr1-1_0069_OG_M1_ERNG_FLIII_NG_Rot2p_complex ER Glycan trimming III
   H2O + PAS_chr1-1_0069_OG_M1_G1M9 -> D-Glucose + PAS_chr1-1_0069_OG_M1_M9  (endoplasmic reticulum)

2555. PAS_chr1-1_0069_OG_M1_ERNG_FLIV_NG_Mns1p_complex ER demanosylation I
   H2O + PAS_chr1-1_0069_OG_M1_M9 -> D-Mannose + PAS_chr1-1_0069_OG_M1_M8  (endoplasmic reticulum)

2556. PAS_chr1-1_0069_OG_M1_M8_COPII_TransM_ERGL1B_sec_Sec12p_Sar1p_Sec23p_Sec24p_Bet1p_Bos1p_complex Pre budding complex forming for soluble proteins
   H2O + GTP + PAS_chr1-1_0069_OG_M1_M8 -> Phosphate + H+ + GDP + PAS_chr1-1_0069_OG_M1_M8_COP_coated  (endoplasmic reticulum)

2557. PAS_chr1-1_0069_OG_M1_M8_COPII_TransM_ERGL1B_sec_Sec12p_Sar1p_Shl23p_Lst1p_Bet1p_Bos1p_complex Pre budding complex forming for soluble proteins
   H2O + GTP + PAS_chr1-1_0069_OG_M1_M8 -> Phosphate + H+ + GDP + PAS_chr1-1_0069_OG_M1_M8_COP_coated  (endoplasmic reticulum)

2558. PAS chr1-1 0069 OG M1 M9 ERAD misfold sec Kar2p complex
   14 ATP + 14 H2O + PAS_chr1-1_0069_OG_M1_M9 -> 14 ADP + 14 Phosphate + 14 H+ + PAS_chr1-1_0069_OG_M1_M9_misf  (endoplasmic reticulum)

2559. PAS chr1-1 0069 OG M1 M9 ERAD2B
   PAS_chr1-1_0069_OG_M1_M9_misf -> PAS_chr1-1_0069_OG_M1_M9_misf_G1  (endoplasmic reticulum)

2560. PAS_chr1-1_0069_OG_M1_M9_ER demanosylation_s_ERAD3A_sec_Mns1p_complex
   H2O + PAS_chr1-1_0069_OG_M1_M9_misf_G1 -> D-Mannose + PAS_chr1-1_0069_OG_M1_M9_misf_G2  (endoplasmic reticulum)

2561. PAS_chr1-1_0069_OG_M1_M9_ERNG_FL_NG_Htm1p_Pdi1P complex ER demanosylation
   H2O + PAS_chr1-1_0069_OG_M1_M9_misf_G2 -> D-Mannose + PAS_chr1-1_0069_OG_M1_M9_misf_G3  (endoplasmic reticulum)

2562. PAS chr1-1 0069 OG M1 M9 GPImisfoldII
   PAS_chr1-1_0069_OG_M1_M9_misf_G3 -> PAS_chr1-1_0069_OG_M1_M9_misf_G4  (endoplasmic reticulum)

2563. PAS chr1-1 0069 OG M1 M9 sec Ubc6p Ubc7p Hrd1p Hrd3p Der1p complex
   PAS_chr1-1_0069_OG_M1_M9_misf_G4 -> PAS_chr1-1_0069_OG_M1_M9_misf_G5  (endoplasmic reticulum)

2564. PAS chr1-1 0069 OG M1 M9 ERADM2 sec Ubc6p Ubc7p Doa10p complex
   PAS_chr1-1_0069_OG_M1_M9_misf_G4 -> PAS_chr1-1_0069_OG_M1_M9_misf_G5  (endoplasmic reticulum)

2565. PAS chr1-1 0069 OG M1 M9 cycle accumulation
   PAS_chr1-1_0069_OG_M1_M9_misf -> PAS_chr1-1_0069_OG_M1_M9_misf2  (endoplasmic reticulum)

2566. PAS chr1-1 0069 OG M1 M9 cycle accumulation sec acc kar2p complex
   140 ATP + 140 H2O + PAS_chr1-1_0069_OG_M1_M9_misf2 -> 140 ADP + 140 Phosphate + 140 H+ + PAS_chr1-1_0069_OG_M1_M9_misfolding_acc  (endoplasmic reticulum)

2567. PAS_chr1-1_0103_OG_M1_ERNG_NG_OSTC_complex ER N-glycosylation
   (Glc)3(GlcNAc)2(Man)9(PP-Dol)1 + PAS_chr1-1_0103_OG_M1 -> Dolichyl phosphate + PAS_chr1-1_0103_OG_M1_G3M9  (endoplasmic reticulum)

2568. PAS_chr1-1_0103_OG_M1_ERNG_FLI_NG_Cwh41p_complex ER Glycan trimming I
   H2O + PAS_chr1-1_0103_OG_M1_G3M9 -> D-Glucose + PAS_chr1-1_0103_OG_M1_G2M9  (endoplasmic reticulum)

2569. PAS_chr1-1_0103_OG_M1_ERNG_FLII_NG_Rot2p_complex ER Glycan trimming II
   H2O + PAS_chr1-1_0103_OG_M1_G2M9 -> D-Glucose + PAS_chr1-1_0103_OG_M1_G1M9  (endoplasmic reticulum)

2570. PAS_chr1-1_0103_OG_M1_ERNG_FLIII_NG_Rot2p_complex ER Glycan trimming III
   H2O + PAS_chr1-1_0103_OG_M1_G1M9 -> D-Glucose + PAS_chr1-1_0103_OG_M1_M9  (endoplasmic reticulum)

2571. PAS_chr1-1_0103_OG_M1_ERNG_FLIV_NG_Mns1p_complex ER demanosylation I
   H2O + PAS_chr1-1_0103_OG_M1_M9 -> D-Mannose + PAS_chr1-1_0103_OG_M1_M8  (endoplasmic reticulum)

2572. PAS_chr1-1_0103_OG_M1_M8_s_COPII_normal_ERGL1A_sec_Sec12p_Sar1p_Sec23p_Sec24p_Erv29p_Bet1p_Bos1p_complex Pre budding complex forming for soluble proteins
   H2O + GTP + PAS_chr1-1_0103_OG_M1_M8 -> Phosphate + H+ + GDP + PAS_chr1-1_0103_OG_M1_M8_COP_coated  (endoplasmic reticulum)

2573. PAS_chr1-1_0103_OG_M1_M8_s_COPII_normal_ERGL1A_sec_Sec12p_Sar1p_Shl23p_Lst1p_Erv29p_Bet1p_Bos1p_complex Pre budding complex forming for soluble proteins
   H2O + GTP + PAS_chr1-1_0103_OG_M1_M8 -> Phosphate + H+ + GDP + PAS_chr1-1_0103_OG_M1_M8_COP_coated  (endoplasmic reticulum)

2574. PAS chr1-1 0103 OG M1 M9 ERAD misfold sec Kar2p complex
   8 ATP + 8 H2O + PAS_chr1-1_0103_OG_M1_M9 -> 8 ADP + 8 Phosphate + 8 H+ + PAS_chr1-1_0103_OG_M1_M9_misf  (endoplasmic reticulum)

2575. PAS chr1-1 0103 OG M1 M9 ERAD2B
   PAS_chr1-1_0103_OG_M1_M9_misf -> PAS_chr1-1_0103_OG_M1_M9_misf_G1  (endoplasmic reticulum)

2576. PAS_chr1-1_0103_OG_M1_M9_ER demanosylation_s_ERAD3A_sec_Mns1p_complex
   H2O + PAS_chr1-1_0103_OG_M1_M9_misf_G1 -> D-Mannose + PAS_chr1-1_0103_OG_M1_M9_misf_G2  (endoplasmic reticulum)

2577. PAS_chr1-1_0103_OG_M1_M9_ERNG_FL_NG_Htm1p_Pdi1P complex ER demanosylation
   H2O + PAS_chr1-1_0103_OG_M1_M9_misf_G2 -> D-Mannose + PAS_chr1-1_0103_OG_M1_M9_misf_G3  (endoplasmic reticulum)

2578. PAS chr1-1 0103 OG M1 M9 GPImisfoldII
   PAS_chr1-1_0103_OG_M1_M9_misf_G3 -> PAS_chr1-1_0103_OG_M1_M9_misf_G4  (endoplasmic reticulum)

2579. PAS_chr1-1_0103_OG_M1_M9_Survaliancecplx formation of misfoled protein_Yos9p_Hrd3p_Hrd1p_Usa1p_Der1p
   PAS_chr1-1_0103_OG_M1_M9_misf_G4 -> PAS_chr1-1_0103_OG_M1_M9_misf_G5  (endoplasmic reticulum)

2580. PAS chr1-1 0103 OG M1 M9 cycle accumulation
   PAS_chr1-1_0103_OG_M1_M9_misf -> PAS_chr1-1_0103_OG_M1_M9_misf2  (endoplasmic reticulum)

2581. PAS chr1-1 0103 OG M1 M9 cycle accumulation sec acc kar2p complex
   80 ATP + 80 H2O + PAS_chr1-1_0103_OG_M1_M9_misf2 -> 80 ADP + 80 Phosphate + 80 H+ + PAS_chr1-1_0103_OG_M1_M9_misfolding_acc  (endoplasmic reticulum)

2582. PAS_chr1-1_0127_ERNG_NG_OSTC_complex ER N-glycosylation
   (Glc)3(GlcNAc)2(Man)9(PP-Dol)1 + PAS_chr1-1_0127 -> Dolichyl phosphate + PAS_chr1-1_0127_G3M9  (endoplasmic reticulum)

2583. PAS_chr1-1_0127_ERNG_FLI_NG_Cwh41p_complex ER Glycan trimming I
   H2O + PAS_chr1-1_0127_G3M9 -> D-Glucose + PAS_chr1-1_0127_G2M9  (endoplasmic reticulum)

2584. PAS_chr1-1_0127_ERNG_FLII_NG_Rot2p_complex ER Glycan trimming II
   H2O + PAS_chr1-1_0127_G2M9 -> D-Glucose + PAS_chr1-1_0127_G1M9  (endoplasmic reticulum)

2585. PAS_chr1-1_0127_ERNG_FLIII_NG_Rot2p_complex ER Glycan trimming III
   H2O + PAS_chr1-1_0127_G1M9 -> D-Glucose + PAS_chr1-1_0127_M9  (endoplasmic reticulum)

2586. PAS_chr1-1_0127_ERNG_FLIV_NG_Mns1p_complex ER demanosylation I
   H2O + PAS_chr1-1_0127_M9 -> D-Mannose + PAS_chr1-1_0127_M8  (endoplasmic reticulum)

2587. PAS_chr1-1_0127_M8_s_COPII_normal_ERGL1A_sec_Sec12p_Sar1p_Sec23p_Sec24p_Erv29p_Bet1p_Bos1p_complex Pre budding complex forming for soluble proteins
   H2O + GTP + PAS_chr1-1_0127_M8 -> Phosphate + H+ + GDP + PAS_chr1-1_0127_M8_COP_coated  (endoplasmic reticulum)

2588. PAS_chr1-1_0127_M8_s_COPII_normal_ERGL1A_sec_Sec12p_Sar1p_Shl23p_Lst1p_Erv29p_Bet1p_Bos1p_complex Pre budding complex forming for soluble proteins
   H2O + GTP + PAS_chr1-1_0127_M8 -> Phosphate + H+ + GDP + PAS_chr1-1_0127_M8_COP_coated  (endoplasmic reticulum)

2589. PAS chr1-1 0127 M9 ERAD misfold sec Kar2p complex
   10 ATP + 10 H2O + PAS_chr1-1_0127_M9 -> 10 ADP + 10 Phosphate + 10 H+ + PAS_chr1-1_0127_M9_misf  (endoplasmic reticulum)

2590. PAS chr1-1 0127 M9 ERAD2B
   PAS_chr1-1_0127_M9_misf -> PAS_chr1-1_0127_M9_misf_G1  (endoplasmic reticulum)

2591. PAS_chr1-1_0127_M9_ER demanosylation_s_ERAD3A_sec_Mns1p_complex
   H2O + PAS_chr1-1_0127_M9_misf_G1 -> D-Mannose + PAS_chr1-1_0127_M9_misf_G2  (endoplasmic reticulum)

2592. PAS_chr1-1_0127_M9_ERNG_FL_NG_Htm1p_Pdi1P complex ER demanosylation
   H2O + PAS_chr1-1_0127_M9_misf_G2 -> D-Mannose + PAS_chr1-1_0127_M9_misf_G3  (endoplasmic reticulum)

2593. PAS chr1-1 0127 M9 GPImisfoldII
   PAS_chr1-1_0127_M9_misf_G3 -> PAS_chr1-1_0127_M9_misf_G4  (endoplasmic reticulum)

2594. PAS_chr1-1_0127_M9_Survaliancecplx formation of misfoled protein_Yos9p_Hrd3p_Hrd1p_Usa1p_Der1p
   PAS_chr1-1_0127_M9_misf_G4 -> PAS_chr1-1_0127_M9_misf_G5  (endoplasmic reticulum)

2595. PAS chr1-1 0127 M9 cycle accumulation
   PAS_chr1-1_0127_M9_misf -> PAS_chr1-1_0127_M9_misf2  (endoplasmic reticulum)

2596. PAS chr1-1 0127 M9 cycle accumulation sec acc kar2p complex
   100 ATP + 100 H2O + PAS_chr1-1_0127_M9_misf2 -> 100 ADP + 100 Phosphate + 100 H+ + PAS_chr1-1_0127_M9_misfolding_acc  (endoplasmic reticulum)

2597. PAS_chr1-1_0203_ERNG_NG_OSTC_complex ER N-glycosylation
   (Glc)3(GlcNAc)2(Man)9(PP-Dol)1 + PAS_chr1-1_0203 -> Dolichyl phosphate + PAS_chr1-1_0203_G3M9  (endoplasmic reticulum)

2598. PAS_chr1-1_0203_ERNG_FLI_NG_Cwh41p_complex ER Glycan trimming I
   H2O + PAS_chr1-1_0203_G3M9 -> D-Glucose + PAS_chr1-1_0203_G2M9  (endoplasmic reticulum)

2599. PAS_chr1-1_0203_ERNG_FLII_NG_Rot2p_complex ER Glycan trimming II
   H2O + PAS_chr1-1_0203_G2M9 -> D-Glucose + PAS_chr1-1_0203_G1M9  (endoplasmic reticulum)

2600. PAS_chr1-1_0203_ERNG_FLIII_NG_Rot2p_complex ER Glycan trimming III
   H2O + PAS_chr1-1_0203_G1M9 -> D-Glucose + PAS_chr1-1_0203_M9  (endoplasmic reticulum)

2601. PAS_chr1-1_0203_ERNG_FLIV_NG_Mns1p_complex ER demanosylation I
   H2O + PAS_chr1-1_0203_M9 -> D-Mannose + PAS_chr1-1_0203_M8  (endoplasmic reticulum)

2602. PAS_chr1-1_0203_M8_COPII_TransM_ERGL1B_sec_Sec12p_Sar1p_Sec23p_Sec24p_Bet1p_Bos1p_complex Pre budding complex forming for soluble proteins
   H2O + GTP + PAS_chr1-1_0203_M8 -> Phosphate + H+ + GDP + PAS_chr1-1_0203_M8_COP_coated  (endoplasmic reticulum)

2603. PAS_chr1-1_0203_M8_COPII_TransM_ERGL1B_sec_Sec12p_Sar1p_Shl23p_Lst1p_Bet1p_Bos1p_complex Pre budding complex forming for soluble proteins
   H2O + GTP + PAS_chr1-1_0203_M8 -> Phosphate + H+ + GDP + PAS_chr1-1_0203_M8_COP_coated  (endoplasmic reticulum)

2604. PAS chr1-1 0203 M9 ERAD misfold sec Kar2p complex
   15 ATP + 15 H2O + PAS_chr1-1_0203_M9 -> 15 ADP + 15 Phosphate + 15 H+ + PAS_chr1-1_0203_M9_misf  (endoplasmic reticulum)

2605. PAS chr1-1 0203 M9 ERAD2B
   PAS_chr1-1_0203_M9_misf -> PAS_chr1-1_0203_M9_misf_G1  (endoplasmic reticulum)

2606. PAS_chr1-1_0203_M9_ER demanosylation_s_ERAD3A_sec_Mns1p_complex
   H2O + PAS_chr1-1_0203_M9_misf_G1 -> D-Mannose + PAS_chr1-1_0203_M9_misf_G2  (endoplasmic reticulum)

2607. PAS_chr1-1_0203_M9_ERNG_FL_NG_Htm1p_Pdi1P complex ER demanosylation
   H2O + PAS_chr1-1_0203_M9_misf_G2 -> D-Mannose + PAS_chr1-1_0203_M9_misf_G3  (endoplasmic reticulum)

2608. PAS chr1-1 0203 M9 GPImisfoldII
   PAS_chr1-1_0203_M9_misf_G3 -> PAS_chr1-1_0203_M9_misf_G4  (endoplasmic reticulum)

2609. PAS_chr1-1_0203_M9_Survaliancecplx formation of misfoled protein_Yos9p_Hrd3p_Hrd1p_Usa1p_Der1p
   PAS_chr1-1_0203_M9_misf_G4 -> PAS_chr1-1_0203_M9_misf_G5  (endoplasmic reticulum)

2610. PAS chr1-1 0203 M9 cycle accumulation
   PAS_chr1-1_0203_M9_misf -> PAS_chr1-1_0203_M9_misf2  (endoplasmic reticulum)

2611. PAS chr1-1 0203 M9 cycle accumulation sec acc kar2p complex
   150 ATP + 150 H2O + PAS_chr1-1_0203_M9_misf2 -> 150 ADP + 150 Phosphate + 150 H+ + PAS_chr1-1_0203_M9_misfolding_acc  (endoplasmic reticulum)

2612. PAS_chr1-1_0220_OG_M1_ERNG_NG_OSTC_complex ER N-glycosylation
   3 (Glc)3(GlcNAc)2(Man)9(PP-Dol)1 + PAS_chr1-1_0220_OG_M1 -> 3 Dolichyl phosphate + PAS_chr1-1_0220_OG_M1_G3M9  (endoplasmic reticulum)

2613. PAS_chr1-1_0220_OG_M1_ERNG_FLI_NG_Cwh41p_complex ER Glycan trimming I
   3 H2O + PAS_chr1-1_0220_OG_M1_G3M9 -> 3 D-Glucose + PAS_chr1-1_0220_OG_M1_G2M9  (endoplasmic reticulum)

2614. PAS_chr1-1_0220_OG_M1_ERNG_FLII_NG_Rot2p_complex ER Glycan trimming II
   3 H2O + PAS_chr1-1_0220_OG_M1_G2M9 -> 3 D-Glucose + PAS_chr1-1_0220_OG_M1_G1M9  (endoplasmic reticulum)

2615. PAS_chr1-1_0220_OG_M1_ERNG_FLIII_NG_Rot2p_complex ER Glycan trimming III
   3 H2O + PAS_chr1-1_0220_OG_M1_G1M9 -> 3 D-Glucose + PAS_chr1-1_0220_OG_M1_M9  (endoplasmic reticulum)

2616. PAS_chr1-1_0220_OG_M1_ERNG_FLIV_NG_Mns1p_complex ER demanosylation I
   3 H2O + PAS_chr1-1_0220_OG_M1_M9 -> 3 D-Mannose + PAS_chr1-1_0220_OG_M1_M8  (endoplasmic reticulum)

2617. PAS_chr1-1_0220_OG_M1_M8_COPII_TransM_ERGL1B_sec_Sec12p_Sar1p_Sec23p_Sec24p_Bet1p_Bos1p_complex Pre budding complex forming for soluble proteins
   H2O + GTP + PAS_chr1-1_0220_OG_M1_M8 -> Phosphate + H+ + GDP + PAS_chr1-1_0220_OG_M1_M8_COP_coated  (endoplasmic reticulum)

2618. PAS_chr1-1_0220_OG_M1_M8_COPII_TransM_ERGL1B_sec_Sec12p_Sar1p_Shl23p_Lst1p_Bet1p_Bos1p_complex Pre budding complex forming for soluble proteins
   H2O + GTP + PAS_chr1-1_0220_OG_M1_M8 -> Phosphate + H+ + GDP + PAS_chr1-1_0220_OG_M1_M8_COP_coated  (endoplasmic reticulum)

2619. PAS chr1-1 0220 OG M1 M9 ERAD misfold sec Kar2p complex
   41 ATP + 41 H2O + PAS_chr1-1_0220_OG_M1_M9 -> 41 ADP + 41 Phosphate + 41 H+ + PAS_chr1-1_0220_OG_M1_M9_misf  (endoplasmic reticulum)

2620. PAS chr1-1 0220 OG M1 M9 ERAD2B
   PAS_chr1-1_0220_OG_M1_M9_misf -> PAS_chr1-1_0220_OG_M1_M9_misf_G1  (endoplasmic reticulum)

2621. PAS_chr1-1_0220_OG_M1_M9_ER demanosylation_s_ERAD3A_sec_Mns1p_complex
   3 H2O + PAS_chr1-1_0220_OG_M1_M9_misf_G1 -> 3 D-Mannose + PAS_chr1-1_0220_OG_M1_M9_misf_G2  (endoplasmic reticulum)

2622. PAS_chr1-1_0220_OG_M1_M9_ERNG_FL_NG_Htm1p_Pdi1P complex ER demanosylation
   3 H2O + PAS_chr1-1_0220_OG_M1_M9_misf_G2 -> 3 D-Mannose + PAS_chr1-1_0220_OG_M1_M9_misf_G3  (endoplasmic reticulum)

2623. PAS chr1-1 0220 OG M1 M9 GPImisfoldII
   PAS_chr1-1_0220_OG_M1_M9_misf_G3 -> PAS_chr1-1_0220_OG_M1_M9_misf_G4  (endoplasmic reticulum)

2624. PAS_chr1-1_0220_OG_M1_M9_Survaliancecplx formation of misfoled protein_Yos9p_Hrd3p_Hrd1p_Usa1p_Der1p
   PAS_chr1-1_0220_OG_M1_M9_misf_G4 -> PAS_chr1-1_0220_OG_M1_M9_misf_G5  (endoplasmic reticulum)

2625. PAS chr1-1 0220 OG M1 M9 cycle accumulation
   PAS_chr1-1_0220_OG_M1_M9_misf -> PAS_chr1-1_0220_OG_M1_M9_misf2  (endoplasmic reticulum)

2626. PAS chr1-1 0220 OG M1 M9 cycle accumulation sec acc kar2p complex
   410 ATP + 410 H2O + PAS_chr1-1_0220_OG_M1_M9_misf2 -> 410 ADP + 410 Phosphate + 410 H+ + PAS_chr1-1_0220_OG_M1_M9_misfolding_acc  (endoplasmic reticulum)

2627. PAS_chr1-1_0287_ERNG_NG_OSTC_complex ER N-glycosylation
   2 (Glc)3(GlcNAc)2(Man)9(PP-Dol)1 + PAS_chr1-1_0287 -> 2 Dolichyl phosphate + PAS_chr1-1_0287_G3M9  (endoplasmic reticulum)

2628. PAS_chr1-1_0287_ERNG_FLI_NG_Cwh41p_complex ER Glycan trimming I
   2 H2O + PAS_chr1-1_0287_G3M9 -> 2 D-Glucose + PAS_chr1-1_0287_G2M9  (endoplasmic reticulum)

2629. PAS_chr1-1_0287_ERNG_FLII_NG_Rot2p_complex ER Glycan trimming II
   2 H2O + PAS_chr1-1_0287_G2M9 -> 2 D-Glucose + PAS_chr1-1_0287_G1M9  (endoplasmic reticulum)

2630. PAS_chr1-1_0287_ERNG_FLIII_NG_Rot2p_complex ER Glycan trimming III
   2 H2O + PAS_chr1-1_0287_G1M9 -> 2 D-Glucose + PAS_chr1-1_0287_M9  (endoplasmic reticulum)

2631. PAS_chr1-1_0287_ERNG_FLIV_NG_Mns1p_complex ER demanosylation I
   2 H2O + PAS_chr1-1_0287_M9 -> 2 D-Mannose + PAS_chr1-1_0287_M8  (endoplasmic reticulum)

2632. PAS_chr1-1_0287_M8_COPII_TransM_ERGL1B_sec_Sec12p_Sar1p_Sec23p_Sec24p_Bet1p_Bos1p_complex Pre budding complex forming for soluble proteins
   H2O + GTP + PAS_chr1-1_0287_M8 -> Phosphate + H+ + GDP + PAS_chr1-1_0287_M8_COP_coated  (endoplasmic reticulum)

2633. PAS_chr1-1_0287_M8_COPII_TransM_ERGL1B_sec_Sec12p_Sar1p_Shl23p_Lst1p_Bet1p_Bos1p_complex Pre budding complex forming for soluble proteins
   H2O + GTP + PAS_chr1-1_0287_M8 -> Phosphate + H+ + GDP + PAS_chr1-1_0287_M8_COP_coated  (endoplasmic reticulum)

2634. PAS chr1-1 0287 M9 ERAD misfold sec Kar2p complex
   13 ATP + 13 H2O + PAS_chr1-1_0287_M9 -> 13 ADP + 13 Phosphate + 13 H+ + PAS_chr1-1_0287_M9_misf  (endoplasmic reticulum)

2635. PAS chr1-1 0287 M9 ERAD2B
   PAS_chr1-1_0287_M9_misf -> PAS_chr1-1_0287_M9_misf_G1  (endoplasmic reticulum)

2636. PAS_chr1-1_0287_M9_ER demanosylation_s_ERAD3A_sec_Mns1p_complex
   2 H2O + PAS_chr1-1_0287_M9_misf_G1 -> 2 D-Mannose + PAS_chr1-1_0287_M9_misf_G2  (endoplasmic reticulum)

2637. PAS_chr1-1_0287_M9_ERNG_FL_NG_Htm1p_Pdi1P complex ER demanosylation
   2 H2O + PAS_chr1-1_0287_M9_misf_G2 -> 2 D-Mannose + PAS_chr1-1_0287_M9_misf_G3  (endoplasmic reticulum)

2638. PAS chr1-1 0287 M9 GPImisfoldII
   PAS_chr1-1_0287_M9_misf_G3 -> PAS_chr1-1_0287_M9_misf_G4  (endoplasmic reticulum)

2639. PAS_chr1-1_0287_M9_Survaliancecplx formation of misfoled protein_Yos9p_Hrd3p_Hrd1p_Usa1p_Der1p
   PAS_chr1-1_0287_M9_misf_G4 -> PAS_chr1-1_0287_M9_misf_G5  (endoplasmic reticulum)

2640. PAS chr1-1 0287 M9 cycle accumulation
   PAS_chr1-1_0287_M9_misf -> PAS_chr1-1_0287_M9_misf2  (endoplasmic reticulum)

2641. PAS chr1-1 0287 M9 cycle accumulation sec acc kar2p complex
   130 ATP + 130 H2O + PAS_chr1-1_0287_M9_misf2 -> 130 ADP + 130 Phosphate + 130 H+ + PAS_chr1-1_0287_M9_misfolding_acc  (endoplasmic reticulum)

2642. PAS_chr1-1_0341_ERNG_NG_OSTC_complex ER N-glycosylation
   (Glc)3(GlcNAc)2(Man)9(PP-Dol)1 + PAS_chr1-1_0341 -> Dolichyl phosphate + PAS_chr1-1_0341_G3M9  (endoplasmic reticulum)

2643. PAS_chr1-1_0341_ERNG_FLI_NG_Cwh41p_complex ER Glycan trimming I
   H2O + PAS_chr1-1_0341_G3M9 -> D-Glucose + PAS_chr1-1_0341_G2M9  (endoplasmic reticulum)

2644. PAS_chr1-1_0341_ERNG_FLII_NG_Rot2p_complex ER Glycan trimming II
   H2O + PAS_chr1-1_0341_G2M9 -> D-Glucose + PAS_chr1-1_0341_G1M9  (endoplasmic reticulum)

2645. PAS_chr1-1_0341_ERNG_FLIII_NG_Rot2p_complex ER Glycan trimming III
   H2O + PAS_chr1-1_0341_G1M9 -> D-Glucose + PAS_chr1-1_0341_M9  (endoplasmic reticulum)

2646. PAS_chr1-1_0341_ERNG_FLIV_NG_Mns1p_complex ER demanosylation I
   H2O + PAS_chr1-1_0341_M9 -> D-Mannose + PAS_chr1-1_0341_M8  (endoplasmic reticulum)

2647. PAS_chr1-1_0341_M8_COPII_TransM_ERGL1B_sec_Sec12p_Sar1p_Sec23p_Sec24p_Bet1p_Bos1p_complex Pre budding complex forming for soluble proteins
   H2O + GTP + PAS_chr1-1_0341_M8 -> Phosphate + H+ + GDP + PAS_chr1-1_0341_M8_COP_coated  (endoplasmic reticulum)

2648. PAS_chr1-1_0341_M8_COPII_TransM_ERGL1B_sec_Sec12p_Sar1p_Shl23p_Lst1p_Bet1p_Bos1p_complex Pre budding complex forming for soluble proteins
   H2O + GTP + PAS_chr1-1_0341_M8 -> Phosphate + H+ + GDP + PAS_chr1-1_0341_M8_COP_coated  (endoplasmic reticulum)

2649. PAS chr1-1 0341 M9 ERAD misfold sec Kar2p complex
   13 ATP + 13 H2O + PAS_chr1-1_0341_M9 -> 13 ADP + 13 Phosphate + 13 H+ + PAS_chr1-1_0341_M9_misf  (endoplasmic reticulum)

2650. PAS chr1-1 0341 M9 ERAD2B
   PAS_chr1-1_0341_M9_misf -> PAS_chr1-1_0341_M9_misf_G1  (endoplasmic reticulum)

2651. PAS_chr1-1_0341_M9_ER demanosylation_s_ERAD3A_sec_Mns1p_complex
   H2O + PAS_chr1-1_0341_M9_misf_G1 -> D-Mannose + PAS_chr1-1_0341_M9_misf_G2  (endoplasmic reticulum)

2652. PAS_chr1-1_0341_M9_ERNG_FL_NG_Htm1p_Pdi1P complex ER demanosylation
   H2O + PAS_chr1-1_0341_M9_misf_G2 -> D-Mannose + PAS_chr1-1_0341_M9_misf_G3  (endoplasmic reticulum)

2653. PAS chr1-1 0341 M9 GPImisfoldII
   PAS_chr1-1_0341_M9_misf_G3 -> PAS_chr1-1_0341_M9_misf_G4  (endoplasmic reticulum)

2654. PAS_chr1-1_0341_M9_Survaliancecplx formation of misfoled protein_Yos9p_Hrd3p_Hrd1p_Usa1p_Der1p
   PAS_chr1-1_0341_M9_misf_G4 -> PAS_chr1-1_0341_M9_misf_G5  (endoplasmic reticulum)

2655. PAS chr1-1 0341 M9 cycle accumulation
   PAS_chr1-1_0341_M9_misf -> PAS_chr1-1_0341_M9_misf2  (endoplasmic reticulum)

2656. PAS chr1-1 0341 M9 cycle accumulation sec acc kar2p complex
   130 ATP + 130 H2O + PAS_chr1-1_0341_M9_misf2 -> 130 ADP + 130 Phosphate + 130 H+ + PAS_chr1-1_0341_M9_misfolding_acc  (endoplasmic reticulum)

2657. PAS_chr1-1_0395_ERNG_NG_OSTC_complex ER N-glycosylation
   (Glc)3(GlcNAc)2(Man)9(PP-Dol)1 + PAS_chr1-1_0395 -> Dolichyl phosphate + PAS_chr1-1_0395_G3M9  (endoplasmic reticulum)

2658. PAS_chr1-1_0395_ERNG_FLI_NG_Cwh41p_complex ER Glycan trimming I
   H2O + PAS_chr1-1_0395_G3M9 -> D-Glucose + PAS_chr1-1_0395_G2M9  (endoplasmic reticulum)

2659. PAS_chr1-1_0395_ERNG_FLII_NG_Rot2p_complex ER Glycan trimming II
   H2O + PAS_chr1-1_0395_G2M9 -> D-Glucose + PAS_chr1-1_0395_G1M9  (endoplasmic reticulum)

2660. PAS_chr1-1_0395_ERNG_FLIII_NG_Rot2p_complex ER Glycan trimming III
   H2O + PAS_chr1-1_0395_G1M9 -> D-Glucose + PAS_chr1-1_0395_M9  (endoplasmic reticulum)

2661. PAS_chr1-1_0395_ERNG_FLIV_NG_Mns1p_complex ER demanosylation I
   H2O + PAS_chr1-1_0395_M9 -> D-Mannose + PAS_chr1-1_0395_M8  (endoplasmic reticulum)

2662. PAS_chr1-1_0395_M8_COPII_TransM_ERGL1B_sec_Sec12p_Sar1p_Sec23p_Sec24p_Bet1p_Bos1p_complex Pre budding complex forming for soluble proteins
   H2O + GTP + PAS_chr1-1_0395_M8 -> Phosphate + H+ + GDP + PAS_chr1-1_0395_M8_COP_coated  (endoplasmic reticulum)

2663. PAS_chr1-1_0395_M8_COPII_TransM_ERGL1B_sec_Sec12p_Sar1p_Shl23p_Lst1p_Bet1p_Bos1p_complex Pre budding complex forming for soluble proteins
   H2O + GTP + PAS_chr1-1_0395_M8 -> Phosphate + H+ + GDP + PAS_chr1-1_0395_M8_COP_coated  (endoplasmic reticulum)

2664. PAS chr1-1 0395 M9 ERAD misfold sec Kar2p complex
   16 ATP + 16 H2O + PAS_chr1-1_0395_M9 -> 16 ADP + 16 Phosphate + 16 H+ + PAS_chr1-1_0395_M9_misf  (endoplasmic reticulum)

2665. PAS chr1-1 0395 M9 ERAD2B
   PAS_chr1-1_0395_M9_misf -> PAS_chr1-1_0395_M9_misf_G1  (endoplasmic reticulum)

2666. PAS_chr1-1_0395_M9_ER demanosylation_s_ERAD3A_sec_Mns1p_complex
   H2O + PAS_chr1-1_0395_M9_misf_G1 -> D-Mannose + PAS_chr1-1_0395_M9_misf_G2  (endoplasmic reticulum)

2667. PAS_chr1-1_0395_M9_ERNG_FL_NG_Htm1p_Pdi1P complex ER demanosylation
   H2O + PAS_chr1-1_0395_M9_misf_G2 -> D-Mannose + PAS_chr1-1_0395_M9_misf_G3  (endoplasmic reticulum)

2668. PAS chr1-1 0395 M9 GPImisfoldII
   PAS_chr1-1_0395_M9_misf_G3 -> PAS_chr1-1_0395_M9_misf_G4  (endoplasmic reticulum)

2669. PAS_chr1-1_0395_M9_Survaliancecplx formation of misfoled protein_Yos9p_Hrd3p_Hrd1p_Usa1p_Der1p
   PAS_chr1-1_0395_M9_misf_G4 -> PAS_chr1-1_0395_M9_misf_G5  (endoplasmic reticulum)

2670. PAS chr1-1 0395 M9 cycle accumulation
   PAS_chr1-1_0395_M9_misf -> PAS_chr1-1_0395_M9_misf2  (endoplasmic reticulum)

2671. PAS chr1-1 0395 M9 cycle accumulation sec acc kar2p complex
   160 ATP + 160 H2O + PAS_chr1-1_0395_M9_misf2 -> 160 ADP + 160 Phosphate + 160 H+ + PAS_chr1-1_0395_M9_misfolding_acc  (endoplasmic reticulum)

2672. PAS_chr1-1_0418_ERNG_NG_OSTC_complex ER N-glycosylation
   (Glc)3(GlcNAc)2(Man)9(PP-Dol)1 + PAS_chr1-1_0418 -> Dolichyl phosphate + PAS_chr1-1_0418_G3M9  (endoplasmic reticulum)

2673. PAS_chr1-1_0418_ERNG_FLI_NG_Cwh41p_complex ER Glycan trimming I
   H2O + PAS_chr1-1_0418_G3M9 -> D-Glucose + PAS_chr1-1_0418_G2M9  (endoplasmic reticulum)

2674. PAS_chr1-1_0418_ERNG_FLII_NG_Rot2p_complex ER Glycan trimming II
   H2O + PAS_chr1-1_0418_G2M9 -> D-Glucose + PAS_chr1-1_0418_G1M9  (endoplasmic reticulum)

2675. PAS_chr1-1_0418_ERNG_FLIII_NG_Rot2p_complex ER Glycan trimming III
   H2O + PAS_chr1-1_0418_G1M9 -> D-Glucose + PAS_chr1-1_0418_M9  (endoplasmic reticulum)

2676. PAS_chr1-1_0418_ERNG_FLIV_NG_Mns1p_complex ER demanosylation I
   H2O + PAS_chr1-1_0418_M9 -> D-Mannose + PAS_chr1-1_0418_M8  (endoplasmic reticulum)

2677. PAS_chr1-1_0418_M8_COPII_TransM_ERGL1B_sec_Sec12p_Sar1p_Sec23p_Sec24p_Bet1p_Bos1p_complex Pre budding complex forming for soluble proteins
   H2O + GTP + PAS_chr1-1_0418_M8 -> Phosphate + H+ + GDP + PAS_chr1-1_0418_M8_COP_coated  (endoplasmic reticulum)

2678. PAS_chr1-1_0418_M8_COPII_TransM_ERGL1B_sec_Sec12p_Sar1p_Shl23p_Lst1p_Bet1p_Bos1p_complex Pre budding complex forming for soluble proteins
   H2O + GTP + PAS_chr1-1_0418_M8 -> Phosphate + H+ + GDP + PAS_chr1-1_0418_M8_COP_coated  (endoplasmic reticulum)

2679. PAS chr1-1 0418 M9 ERAD misfold sec Kar2p complex
   7 ATP + 7 H2O + PAS_chr1-1_0418_M9 -> 7 ADP + 7 Phosphate + 7 H+ + PAS_chr1-1_0418_M9_misf  (endoplasmic reticulum)

2680. PAS chr1-1 0418 M9 ERAD2B
   PAS_chr1-1_0418_M9_misf -> PAS_chr1-1_0418_M9_misf_G1  (endoplasmic reticulum)

2681. PAS_chr1-1_0418_M9_ER demanosylation_s_ERAD3A_sec_Mns1p_complex
   H2O + PAS_chr1-1_0418_M9_misf_G1 -> D-Mannose + PAS_chr1-1_0418_M9_misf_G2  (endoplasmic reticulum)

2682. PAS_chr1-1_0418_M9_ERNG_FL_NG_Htm1p_Pdi1P complex ER demanosylation
   H2O + PAS_chr1-1_0418_M9_misf_G2 -> D-Mannose + PAS_chr1-1_0418_M9_misf_G3  (endoplasmic reticulum)

2683. PAS chr1-1 0418 M9 GPImisfoldII
   PAS_chr1-1_0418_M9_misf_G3 -> PAS_chr1-1_0418_M9_misf_G4  (endoplasmic reticulum)

2684. PAS_chr1-1_0418_M9_Survaliancecplx formation of misfoled protein_Yos9p_Hrd3p_Hrd1p_Usa1p_Der1p
   PAS_chr1-1_0418_M9_misf_G4 -> PAS_chr1-1_0418_M9_misf_G5  (endoplasmic reticulum)

2685. PAS chr1-1 0418 M9 cycle accumulation
   PAS_chr1-1_0418_M9_misf -> PAS_chr1-1_0418_M9_misf2  (endoplasmic reticulum)

2686. PAS chr1-1 0418 M9 cycle accumulation sec acc kar2p complex
   70 ATP + 70 H2O + PAS_chr1-1_0418_M9_misf2 -> 70 ADP + 70 Phosphate + 70 H+ + PAS_chr1-1_0418_M9_misfolding_acc  (endoplasmic reticulum)

2687. PAS_chr1-1_0420_ERNG_NG_OSTC_complex ER N-glycosylation
   (Glc)3(GlcNAc)2(Man)9(PP-Dol)1 + PAS_chr1-1_0420 -> Dolichyl phosphate + PAS_chr1-1_0420_G3M9  (endoplasmic reticulum)

2688. PAS_chr1-1_0420_ERNG_FLI_NG_Cwh41p_complex ER Glycan trimming I
   H2O + PAS_chr1-1_0420_G3M9 -> D-Glucose + PAS_chr1-1_0420_G2M9  (endoplasmic reticulum)

2689. PAS_chr1-1_0420_ERNG_FLII_NG_Rot2p_complex ER Glycan trimming II
   H2O + PAS_chr1-1_0420_G2M9 -> D-Glucose + PAS_chr1-1_0420_G1M9  (endoplasmic reticulum)

2690. PAS_chr1-1_0420_ERNG_FLIII_NG_Rot2p_complex ER Glycan trimming III
   H2O + PAS_chr1-1_0420_G1M9 -> D-Glucose + PAS_chr1-1_0420_M9  (endoplasmic reticulum)

2691. PAS_chr1-1_0420_ERNG_FLIV_NG_Mns1p_complex ER demanosylation I
   H2O + PAS_chr1-1_0420_M9 -> D-Mannose + PAS_chr1-1_0420_M8  (endoplasmic reticulum)

2692. PAS_chr1-1_0420_M8_COPII_TransM_ERGL1B_sec_Sec12p_Sar1p_Sec23p_Sec24p_Bet1p_Bos1p_complex Pre budding complex forming for soluble proteins
   H2O + GTP + PAS_chr1-1_0420_M8 -> Phosphate + H+ + GDP + PAS_chr1-1_0420_M8_COP_coated  (endoplasmic reticulum)

2693. PAS_chr1-1_0420_M8_COPII_TransM_ERGL1B_sec_Sec12p_Sar1p_Shl23p_Lst1p_Bet1p_Bos1p_complex Pre budding complex forming for soluble proteins
   H2O + GTP + PAS_chr1-1_0420_M8 -> Phosphate + H+ + GDP + PAS_chr1-1_0420_M8_COP_coated  (endoplasmic reticulum)

2694. PAS chr1-1 0420 M9 ERAD misfold sec Kar2p complex
   7 ATP + 7 H2O + PAS_chr1-1_0420_M9 -> 7 ADP + 7 Phosphate + 7 H+ + PAS_chr1-1_0420_M9_misf  (endoplasmic reticulum)

2695. PAS chr1-1 0420 M9 ERAD2B
   PAS_chr1-1_0420_M9_misf -> PAS_chr1-1_0420_M9_misf_G1  (endoplasmic reticulum)

2696. PAS_chr1-1_0420_M9_ER demanosylation_s_ERAD3A_sec_Mns1p_complex
   H2O + PAS_chr1-1_0420_M9_misf_G1 -> D-Mannose + PAS_chr1-1_0420_M9_misf_G2  (endoplasmic reticulum)

2697. PAS_chr1-1_0420_M9_ERNG_FL_NG_Htm1p_Pdi1P complex ER demanosylation
   H2O + PAS_chr1-1_0420_M9_misf_G2 -> D-Mannose + PAS_chr1-1_0420_M9_misf_G3  (endoplasmic reticulum)

2698. PAS chr1-1 0420 M9 GPImisfoldII
   PAS_chr1-1_0420_M9_misf_G3 -> PAS_chr1-1_0420_M9_misf_G4  (endoplasmic reticulum)

2699. PAS chr1-1 0420 M9 sec Ubc6p Ubc7p Hrd1p Hrd3p Der1p complex
   PAS_chr1-1_0420_M9_misf_G4 -> PAS_chr1-1_0420_M9_misf_G5  (endoplasmic reticulum)

2700. PAS chr1-1 0420 M9 ERADM2 sec Ubc6p Ubc7p Doa10p complex
   PAS_chr1-1_0420_M9_misf_G4 -> PAS_chr1-1_0420_M9_misf_G5  (endoplasmic reticulum)

2701. PAS chr1-1 0420 M9 cycle accumulation
   PAS_chr1-1_0420_M9_misf -> PAS_chr1-1_0420_M9_misf2  (endoplasmic reticulum)

2702. PAS chr1-1 0420 M9 cycle accumulation sec acc kar2p complex
   70 ATP + 70 H2O + PAS_chr1-1_0420_M9_misf2 -> 70 ADP + 70 Phosphate + 70 H+ + PAS_chr1-1_0420_M9_misfolding_acc  (endoplasmic reticulum)

2703. PAS_chr1-1_0428_ERNG_NG_OSTC_complex ER N-glycosylation
   2 (Glc)3(GlcNAc)2(Man)9(PP-Dol)1 + PAS_chr1-1_0428 -> 2 Dolichyl phosphate + PAS_chr1-1_0428_G3M9  (endoplasmic reticulum)

2704. PAS_chr1-1_0428_ERNG_FLI_NG_Cwh41p_complex ER Glycan trimming I
   2 H2O + PAS_chr1-1_0428_G3M9 -> 2 D-Glucose + PAS_chr1-1_0428_G2M9  (endoplasmic reticulum)

2705. PAS_chr1-1_0428_ERNG_FLII_NG_Rot2p_complex ER Glycan trimming II
   2 H2O + PAS_chr1-1_0428_G2M9 -> 2 D-Glucose + PAS_chr1-1_0428_G1M9  (endoplasmic reticulum)

2706. PAS_chr1-1_0428_ERNG_FLIII_NG_Rot2p_complex ER Glycan trimming III
   2 H2O + PAS_chr1-1_0428_G1M9 -> 2 D-Glucose + PAS_chr1-1_0428_M9  (endoplasmic reticulum)

2707. PAS_chr1-1_0428_ERNG_FLIV_NG_Mns1p_complex ER demanosylation I
   2 H2O + PAS_chr1-1_0428_M9 -> 2 D-Mannose + PAS_chr1-1_0428_M8  (endoplasmic reticulum)

2708. PAS_chr1-1_0428_M8_COPII_TransM_ERGL1B_sec_Sec12p_Sar1p_Sec23p_Sec24p_Bet1p_Bos1p_complex Pre budding complex forming for soluble proteins
   H2O + GTP + PAS_chr1-1_0428_M8 -> Phosphate + H+ + GDP + PAS_chr1-1_0428_M8_COP_coated  (endoplasmic reticulum)

2709. PAS_chr1-1_0428_M8_COPII_TransM_ERGL1B_sec_Sec12p_Sar1p_Shl23p_Lst1p_Bet1p_Bos1p_complex Pre budding complex forming for soluble proteins
   H2O + GTP + PAS_chr1-1_0428_M8 -> Phosphate + H+ + GDP + PAS_chr1-1_0428_M8_COP_coated  (endoplasmic reticulum)

2710. PAS chr1-1 0428 M9 ERAD misfold sec Kar2p complex
   27 ATP + 27 H2O + PAS_chr1-1_0428_M9 -> 27 ADP + 27 Phosphate + 27 H+ + PAS_chr1-1_0428_M9_misf  (endoplasmic reticulum)

2711. PAS chr1-1 0428 M9 ERAD2B
   PAS_chr1-1_0428_M9_misf -> PAS_chr1-1_0428_M9_misf_G1  (endoplasmic reticulum)

2712. PAS_chr1-1_0428_M9_ER demanosylation_s_ERAD3A_sec_Mns1p_complex
   2 H2O + PAS_chr1-1_0428_M9_misf_G1 -> 2 D-Mannose + PAS_chr1-1_0428_M9_misf_G2  (endoplasmic reticulum)

2713. PAS_chr1-1_0428_M9_ERNG_FL_NG_Htm1p_Pdi1P complex ER demanosylation
   2 H2O + PAS_chr1-1_0428_M9_misf_G2 -> 2 D-Mannose + PAS_chr1-1_0428_M9_misf_G3  (endoplasmic reticulum)

2714. PAS chr1-1 0428 M9 GPImisfoldII
   PAS_chr1-1_0428_M9_misf_G3 -> PAS_chr1-1_0428_M9_misf_G4  (endoplasmic reticulum)

2715. PAS_chr1-1_0428_M9_Survaliancecplx formation of misfoled protein_Yos9p_Hrd3p_Hrd1p_Usa1p_Der1p
   PAS_chr1-1_0428_M9_misf_G4 -> PAS_chr1-1_0428_M9_misf_G5  (endoplasmic reticulum)

2716. PAS chr1-1 0428 M9 cycle accumulation
   PAS_chr1-1_0428_M9_misf -> PAS_chr1-1_0428_M9_misf2  (endoplasmic reticulum)

2717. PAS chr1-1 0428 M9 cycle accumulation sec acc kar2p complex
   270 ATP + 270 H2O + PAS_chr1-1_0428_M9_misf2 -> 270 ADP + 270 Phosphate + 270 H+ + PAS_chr1-1_0428_M9_misfolding_acc  (endoplasmic reticulum)

2718. PAS_chr1-1_0447_DSB_OG_M1_ERNG_NG_OSTC_complex ER N-glycosylation
   (Glc)3(GlcNAc)2(Man)9(PP-Dol)1 + PAS_chr1-1_0447_DSB_OG_M1 -> Dolichyl phosphate + PAS_chr1-1_0447_DSB_OG_M1_G3M9  (endoplasmic reticulum)

2719. PAS_chr1-1_0447_DSB_OG_M1_ERNG_FLI_NG_Cwh41p_complex ER Glycan trimming I
   H2O + PAS_chr1-1_0447_DSB_OG_M1_G3M9 -> D-Glucose + PAS_chr1-1_0447_DSB_OG_M1_G2M9  (endoplasmic reticulum)